Nitrogen metabolism in Pseudomonas aeruginosa 19BR
Subsystem of AGORA2 Pseudomonas aeruginosa 19BR, a genome-scale metabolic model of Pseudomonas aeruginosa 19BR, version 2.01. It holds 14 reactions and 10 genes.
Reactions are grouped by the subsystem they have in other AGORA2 strains.

reaction | equation | compartment | EC | gene rule | PMID
CAMUAH: N-(Carboxyaminomethyl)urea aminohydrolase | 2 H+ + N-(Carboxyaminomethyl)urea <-> CO2 + N-(Aminomethyl)urea | cytoplasm | - | IAI_RS0107920 or WP_019726050.1 | -
AMUAH: N-(Aminomethyl)urea aminohydrolase | H2O + N-(Aminomethyl)urea <-> N-(Hydroxymethyl)urea + Ammonium | cytoplasm | - | IAI_RS0107920 or WP_019726050.1 | -
CBMTHL: carbamate hydro-lyase | Cyanate + H2O -> Carbamate | cytoplasm | 4.2.1.104 | WP_003088707.1 or IAI_RS0110735 | -
CBMTHL2: carbamate hydro-lyase | Carbamate + 2 H+ <-> CO2 + Ammonium | cytoplasm | 4.2.1.104 | IAI_RS0110735 or WP_003088707.1 | -
CYNTCNL: Cyanate C-N-lyase | Cyanate + H+ + Bicarbonate <-> Carbamate + CO2 | cytoplasm | - | WP_003088707.1 or IAI_RS0110735 | -
N2OFO: Nitrogen:(NAD) oxidoreductase (N2O-forming) | H+ + Nitrous oxide + NADH -> H2O + Nitrogen + NAD+ | cytoplasm | 1.7.2.4 | IAI_RS0119620 | -
NIR: Cytochrome cd1 nitrite reductase (EC:1.7.2.1) | Ferricytochrome c + H2O + Nitric oxide <-> Ferrocytochrome C + 2 H+ + Nitrite | cytoplasm | 1.7.2.1 | 1051003.3.542_47.peg or 1051003.3.543_43.peg | -
NODOx: nitric oxide dioxygenase | NADH + 2 Nitric oxide + 2 O2 -> H+ + NAD+ + 2 Nitrate | cytoplasm | 1.14.12.17 | 1051003.3.3058_88.peg | -
NTRARx: nitrate reductase NADH | H+ + NADH + Nitrate -> H2O + NAD+ + Nitrite | cytoplasm | 1.7.1.1 | 1051003.3.1854_37.peg | -
NTRARy: nitrate reductase NADPH | H+ + NADPH + Nitrate -> H2O + NADP+ + Nitrite | cytoplasm | 1.7.1.3 | 1051003.3.1854_37.peg | -
NODOy: nitric oxide dioxygenase | NADPH + 2 Nitric oxide + 2 O2 -> H+ + NADP+ + 2 Nitrate | cytoplasm | 1.14.12.17 | 1051003.3.3058_88.peg | -
UGLYCH: Ureidoglycolate hydrolase | H2O + 2 H+ + (-)-Ureidoglycolate -> CO2 + glyoxylate + 2 Ammonium | cytoplasm | 3.5.3.19 | IAI_RS0107915 | -
N2OOpp: Nitrous-oxide:(acceptor) oxidoreductase (NO-forming), periplasmatic | Menaquinol 8 [cytoplasm] + 2 Nitric oxide [periplasm] <-> H2O [periplasm] + Menaquinone 8 [cytoplasm] + Nitrous oxide [periplasm] | several | - | - | -
N2Ormqpp: Nitrous-oxide reductase (Menaquinol), periplasmatic | Menaquinone 8 [cytoplasm] + Nitrous oxide [periplasm] -> H2O [periplasm] + Menaquinol 8 [cytoplasm] + Nitrogen [periplasm] | several | - | - | -

Genes: IAI_RS0107920, WP_019726050.1, WP_003088707.1, IAI_RS0110735, IAI_RS0119620, 1051003.3.542_47.peg, 1051003.3.543_43.peg, 1051003.3.3058_88.peg, 1051003.3.1854_37.peg, IAI_RS0107915